synechococcus_standard_minmedia (Robaina/cgem_galapagos): Histidine metabolism
Organism: Synechococcus elongatus PCC 7942 = FACHB-805
10 reactions and 1 gene.
The model file names no subsystems; reactions are grouped by the subsystem or pathway that their identifiers have in BiGG, VMH, KEGG or MetaCyc, so a group may be only a fragment of its pathway.

1. Histidinol-phosphatase (HISTP), EC 3.1.3.15
   H2O + L-Histidinol phosphate -> L-Histidinol + Orthophosphate  (cytosol)

2. Histidinol dehydrogenase step (Histidinal forming) (HISTDa)
   L-Histidinol + NAD+ -> H+ + L-histidinal + NADH  (cytosol)
   Genes: None

3. Histidinol dehydrogenase (histidine forming) (HISTDb)
   H2O + L-histidinal + NAD+ -> 2 H+ + L-Histidine + NADH  (cytosol)
   Genes: None

4. Phosphoribosylpyrophosphate synthetase (PRPPS), EC 2.7.6.1
   ATP + D-Ribose 5-phosphate <-> AMP + H+ + 5-Phospho-alpha-D-ribose 1-diphosphate  (cytosol)
   Genes: None

5. ATP phosphoribosyltransferase (ATPPRT), EC 2.4.2.17
   ATP + 5-Phospho-alpha-D-ribose 1-diphosphate -> Diphosphate + 1-(5-Phospho-D-ribosyl)-ATP  (cytosol)
   Genes: None and None

6. Phosphoribosyl-ATP pyrophosphatase (PRATPP), EC 3.6.1.31
   H2O + 1-(5-Phospho-D-ribosyl)-ATP -> H+ + Diphosphate + Phosphoribosyl-AMP  (cytosol)
   Genes: None

7. Phosphoribosyl-AMP cyclohydrolase (PRAMPC), EC 3.5.4.19
   H2O + Phosphoribosyl-AMP -> 5-(5-Phospho-D-ribosylaminoformimino)-1-(5-phosphoribosyl)-imidazole-4-carboxamide  (cytosol)
   Genes: None

8. 1-(5-phosphoribosyl)-5-[(5-phosphoribosylamino)methylideneamino)imidazole-4-carboxamide isomerase (PRMICI), EC 5.3.1.16
   5-(5-Phospho-D-ribosylaminoformimino)-1-(5-phosphoribosyl)-imidazole-4-carboxamide -> N-(5'-Phospho-D-1'-ribulosylformimino)-5-amino-1-(5''-phospho-D-ribosyl)-4-imidazolecarboxamide  (cytosol)
   Genes: None

9. Imidazole-glycerol-3-phosphate synthase (IG3PS), EC 2.4.2.-, 4.1.3.-, 4.3.2.
   L-Glutamine + N-(5'-Phospho-D-1'-ribulosylformimino)-5-amino-1-(5''-phospho-D-ribosyl)-4-imidazolecarboxamide -> 1-(5'-Phosphoribosyl)-5-amino-4-imidazolecarboxamide + D-erythro-1-(Imidazol-4-yl)glycerol 3-phosphate + L-Glutamate + H+  (cytosol)
   Genes: None and None

10. Imidazoleglycerol-phosphate dehydratase (IGPDH), EC 4.2.1.19
   D-erythro-1-(Imidazol-4-yl)glycerol 3-phosphate -> H2O + 3-(Imidazol-4-yl)-2-oxopropyl phosphate  (cytosol)
   Genes: None